One subsystem of AGORA2 Staphylococcus aureus M1193, a genome-scale metabolic model of Staphylococcus aureus M1193, version 2.01: 10 reactions and 4 genes.

1. DCMP Deaminase, EC 3.5.4.12
   dCMP + Water + proton <=> dUMP + Ammonium  (cytosol)
   Genes: I893_RS15815

2. 5-Nucleotidase (dUMP), EC 3.1.3.5, 3.1.3.89
   dUMP + Water => Deoxyuridine + hydrogenphosphate  (cytosol)
   Genes: I893_RS08330

3. 5-Nucleotidase (UMP), EC 3.1.3.5
   Water + UMP => hydrogenphosphate + Uridine  (cytosol)
   Genes: I893_RS08330

4. Pyrimidine-Nucleoside Phosphorylase (Uracil), EC 2.4.2.2, 2.4.2.3
   hydrogenphosphate + Uridine <=> alpha-D-Ribose 1-phosphate + uracil  (cytosol)
   Genes: I893_RS05375

5. pyrimidine nucleoside phosphorylase cytosine, EC 2.4.2.2
   cytosine + alpha-D-Ribose 1-phosphate <=> Cytidine + hydrogenphosphate  (cytosol)
   Genes: I893_RS05375

6. Cytidine Deaminase, EC 3.5.4.5
   Cytidine + Water + proton => Ammonium + Uridine  (cytosol)
   Genes: I893_RS15715

7. 5-Nucleotidase (dCMP), EC 3.1.3.5, 3.1.3.89
   dCMP + Water => Deoxycytidine + hydrogenphosphate  (cytosol)
   Genes: I893_RS08330

8. Deoxycytidine Deaminase, EC 3.5.4.5
   Deoxycytidine + Water + proton => Deoxyuridine + Ammonium  (cytosol)
   Genes: I893_RS15715

9. 5-Nucleotidase (CMP), EC 3.1.3.5, 3.1.3.91
   CMP + Water => Cytidine + hydrogenphosphate  (cytosol)
   Genes: I893_RS08330

10. 5-Nucleotidase (dTMP), EC 3.1.3.35, 3.1.3.5, 3.1.3.89
   dTMP + Water => hydrogenphosphate + Thymidine  (cytosol)
   Genes: I893_RS08330

Genes: I893_RS15715, I893_RS15815, I893_RS08330, I893_RS05375

Subsystem: Pyrimidine catabolism